1852391.0 (lanl/friendlyNets), a genome-scale metabolic model of Clostridiales bacterium Marseille-P2986: subsystems with one or two reactions
The model file names no subsystems; reactions are grouped by the subsystem or pathway that their identifiers have in BiGG, VMH, KEGG or MetaCyc, so a group may be only a fragment of its pathway.

Glyoxylate and dicarboxylate metabolism
- (R)-3-Hydroxybutanoyl-CoA ⇌ Crotonyl-CoA + H2O in the cytosol. (3R)-3-Hydroxybutanoyl-CoA hydro-lyase (EC 4.2.1.55), encoded by MCX7950773.1.
- NAD + Formate → NADH + CO2 in the cytosol. Formate:NAD+ oxidoreductase (EC 1.17.1.9, 1.2.1.2), encoded by MCX7951889.1 or MCX7950503.1.

S-adenosyl-L-methionine cycle I
- S-Ribosylhomocysteine → Homocysteine + 4-5-dihydroxy-2-3-pentanedione in the cytosol. S-ribosylhomocysteine lyase (EC 4.4.1.21), encoded by MCX7950393.1.

(aminomethyl)phosphonate degradation
- H2O + PPi → 2 Phosphate + H+ in the cytosol. diphosphate phosphohydrolase (EC 3.6.1.1), encoded by MCX7951977.1.

Taurine and hypotaurine metabolism
- ATP + Acetate ⇌ Acetylphosphate + ADP in the cytosol. ATP:acetate phosphotransferase (EC 2.7.2.1, 2.7.2.15), encoded by MCX7951741.1 or MCX7950869.1.
- Phosphate + Acetyl-CoA ⇌ CoA + Acetylphosphate in the cytosol. acetyl-CoA:phosphate acetyltransferase (EC 2.3.1.8), encoded by MCX7951740.1.

Phenylalanine metabolism
- Acetaldehyde + NAD + CoA ⇌ NADH + Acetyl-CoA + H+ in the cytosol. acetaldehyde:NAD+ oxidoreductase (CoA-acetylating) (EC 1.2.1.10), encoded by MCX7951490.1 or MCX7950386.1 or MCX7951490.1 or MCX7950513.1 or MCX7950406.1.
- 2-Oxoglutarate + L-Phenylalanine ⇌ Phenylpyruvate + L-Glutamate in the cytosol. L-Phenylalanine:2-oxoglutarate aminotransferase (EC 2.6.1.1, 2.6.1.5, 2.6.1.57), encoded by MCX7951822.1 or MCX7951776.1 or MCX7951866.1.

Fatty Acid Degradation
- 2 Acetyl-CoA ⇌ Acetoacetyl-CoA + CoA in the cytosol. Acetyl-CoA:acetyl-CoA C-acetyltransferase (EC 2.3.1.9), encoded by MCX7951432.1 or MCX7951458.1 or MCX7951458.1.

mixed acid fermentation
- Formate + H+ → CO2 + H2 in the cytosol. Formate-hydrogen lyase, encoded by MCX7950756.1.

L-lysine biosynthesis I
- L-Aspartate4-semialdehyde + Pyruvate → Dihydrodipicolinate + 2 H2O + H+ in the cytosol. L-Aspartate-4-semialdehyde hydro-lyase (adding pyruvate and cyclizing) (EC 4.2.1.52), encoded by MCX7952000.1.

citrate lyase activation
- Dephospho-CoA + ATP → Adenine + 2'-(5''-triphosphoribosyl)-3'-dephospho-CoA in the cytosol. ATP:3'-dephospho-CoA 5-triphosphoribosyltransferase (EC 2.4.2.52, 2.7.8.25), encoded by MCX7951581.1.

Riboflavin metabolism
- Riboflavin + ATP → FMN + ADP + H+ in the cytosol. ATP:riboflavin 5'-phosphotransferase (EC 2.7.1.26), encoded by MCX7951796.1.
- ATP + FMN → PPi + FAD in the cytosol. ATP:FMN adenylyltransferase (EC 2.7.7.2), encoded by MCX7951796.1.

Carbon fixation in photosynthetic organisms
- Sedoheptulose 1,7-bisphosphate ⇌ D-Erythrose4-phosphate + Glycerone-phosphate in the cytosol. Sedoheptulose 1,7-bisphosphate D-glyceraldehyde-3-phosphate-lyase (EC 4.1.2.-, 4.1.2.13), encoded by MCX7951471.1.

Phenylalanine, tyrosine and tryptophan biosynthesis
- Chorismate → Prephenate in the cytosol. Chorismate pyruvatemutase (EC 5.4.99.5), encoded by MCX7951981.1.

Butanoate metabolism
- Butyryl-CoA + Acetate ⇌ Butyrate + Acetyl-CoA in the cytosol. Butanoyl-CoA:acetate CoA-transferase (EC 2.8.3.8), encoded by MCX7950574.1 or MCX7950575.1.
- Phosphate + Butyryl-CoA ⇌ Butanoylphosphate + CoA in the cytosol. butanoyl-CoA:phosphate butanoyltransferase (EC 2.3.1.19), encoded by MCX7950619.1.

Nitrogen metabolism
- H2O + NAD + NH3 ⇌ Hydroxylamine + NADH + 2 H+ in the cytosol. ammonia:NAD+ oxidoreductase (EC 1.7.1.10, 1.7.99.1), encoded by MCX7951892.1 or MCX7951376.1 or MCX7950864.1.
- Carbamate + 2 H+ → CO2 + NH3 in the cytosol. carbamate hydro-lyase (EC 3.5.1.110, 4.2.1.104), no gene assigned.

Vitamin B6 metabolism
- L-Glutamine + Glyceraldehyde3-phosphate + D-Ribulose5-phosphate → 3 H2O + Phosphate + Pyridoxal phosphate + L-Glutamate + H+ in the cytosol. Pyridoxal 5-phosphate synthase, encoded by MCX7951256.1 or MCX7951255.1.
- Pyridoxal phosphate + H2O → Pyridoxal + Phosphate in the cytosol. pyridoxal-5'-phosphate phosphohydrolase (EC 3.1.3.74), encoded by MCX7950754.1.

Lysine degradation
- Acetoacetate + Butyryl-CoA ⇌ Butyrate + Acetoacetyl-CoA in the cytosol. Butanoyl-CoA:acetoacetate CoA-transferase (EC 2.8.3.9), encoded by MCX7950574.1 or MCX7950575.1.
- 2-Oxo-6-aminocaproate → delta1-Piperideine-2-carboxylate + H2O + H+ in the cytosol. 6-Amino-2-oxohexanoate cyclation, no gene assigned.

Fatty acid biosynthesis
- Malonyl-CoA + H+ + ACP ⇌ Malonyl-acyl-carrierprotein- + CoA in the cytosol. Malonyl-CoA:[acyl-carrier-protein] S-malonyltransferase (EC 2.3.1.39, 2.3.1.85, 2.3.1.86), encoded by MCX7950873.1.
- Acetyl-CoA + ACP ⇌ Acetyl-ACP + CoA in the cytosol. acetyl-CoA:[acyl-carrier-protein] S-acetyltransferase (EC 2.3.1.179, 2.3.1.180, 2.3.1.38), encoded by MCX7950873.1.

Glutathione metabolism
- H2O + Cys-Gly ⇌ Glycine + L-Cysteine in the cytosol. L-cysteinylglycine dipeptidase (EC 3.4.11.1, 3.4.11.2, 3.4.11.23), encoded by MCX7951162.1 or MCX7950347.1 or MCX7950745.1 or MCX7950745.1.

ATP biosynthesis
- ADP [cytosol] + Phosphate [cytosol] + 4 H+ [extracellular space] ⇌ H2O [cytosol] + ATP [cytosol] + 3 H+ [cytosol]. F(1)-ATPase (EC 3.6.3.14, 7.1.2.2), encoded by MCX7951460.1 or MCX7951461.1 or (MCX7951466.1 and MCX7951465.1 and MCX7951464.1).

adenosylcobalamin biosynthesis II (aerobic)
- S-Adenosyl-L-methionine + UroporphyrinogenIII ⇌ Precorrin 1 + S-Adenosyl-homocysteine + H+ in the cytosol. S-adenosyl-L-methionine:uroporphyrinogen-III C-methyltransferase (EC 2.1.1.107), encoded by MCX7951650.1.
- S-Adenosyl-L-methionine + Precorrin 1 ⇌ S-Adenosyl-homocysteine + Precorrin 2 in the cytosol. S-adenosyl-L-methionine:precorrin-1 C-methyltransferase (EC 2.1.1.107), encoded by MCX7951650.1.

aerobic respiration I (cytochrome c)
- NADH + H+ + Ubiquinone-8 → NAD + Ubiquinol-8 in the cytosol. dihydronicotinamide adenine dinucleotide-coenzyme Q reductase (EC 1.6.5.2, 1.6.5.3, 1.6.5.9), encoded by MCX7951239.1.
- Succinate + Ubiquinone-8 ⇌ Fumarate + Ubiquinol-8 in the cytosol. fumarate reductase complex (i.e. FRD, involved in anaerobic respiration, repressed in aerobic respiration) (EC 1.3.5.1, 1.3.99.1), encoded by MCX7950354.1.

Synthesis and degradation of ketone bodies
- Succinyl-CoA + Acetoacetate ⇌ Succinate + Acetoacetyl-CoA in the cytosol. succinyl-CoA:acetoacetate CoA-transferase (EC 2.8.3.5), encoded by MCX7950574.1 and MCX7950575.1.
- Acetyl-CoA + Acetoacetate → HMG-CoA in the cytosol. (S)-3-hydroxy-3-methylglutaryl-CoA acetoacetate-lyase (acetyl-CoA-forming) (EC 4.1.3.4), no gene assigned.

vancomycin resistance I
- Ala-Ala + H2O ⇌ 2 D-Alanine in the cytosol. D-Ala-D-Ala dipeptidase (EC 3.4.13.22, 3.4.17.14), encoded by MCX7951392.1.

Sulfur metabolism
- 3-phosphoadenylylsulfate + trdrd → Adenosine 3-5-bisphosphate + H+ + Sulfite + trdox in the cytosol. adenosine 3',5'-bisphosphate,sulfite:oxidized-thioredoxin oxidoreductase (3'-phosphoadenosine-5'-phosphosulfate -forming) (EC 1.8.4.8), encoded by MCX7951848.1.

enterobacterial common antigen biosynthesis
- Undecaprenylphosphate + UDP-N-acetylglucosamine ⇌ Undecaprenyl diphospho N-acetyl-glucosamine + UMP in the cytosol. UDP-N-acetyl-D-glucosamine:undecaprenyl-phosphate N-acetyl-D-glucosamine phosphotransferase (EC 2.7.8.33), encoded by MCX7951456.1.

Selenocompound metabolism
- Selenide + H2O + ATP → Selenophosphate + Phosphate + AMP + 2 H+ in the cytosol. ATP:selenide, water phosphotransferase (EC 2.7.9.3), encoded by MCX7950702.1.

Glycerolipid metabolism
- Glycerol + ATP → ADP + H+ + Glycerol-3-phosphate in the cytosol. ATP:glycerol 3-phosphotransferase (EC 2.7.1.30), encoded by MCX7951506.1.
- NAD + Glycerol ⇌ NADH + H+ + D-Glyceraldehyde in the cytosol. Glycerol:NAD+ oxidoreductase (EC 1.1.1.-, 1.1.1.1, 1.1.1.21), encoded by MCX7950386.1 or MCX7951490.1 or MCX7950513.1 or MCX7950406.1.

D-Alanine metabolism
- ATP + 2 D-Alanine → ADP + Phosphate + H+ + Ala-Ala in the cytosol. D-AlanineD-Alanine ligase (ADP-forming) (EC 6.3.2.4), encoded by MCX7951865.1.

Carbon fixation pathways in prokaryotes
- FADH2 + Fumarate → FAD + Succinate + H+ in the cytosol. Succinate:(acceptor) oxidoreductase (EC 1.3.99.1), encoded by MCX7950354.1.

D-Glutamine and D-glutamate metabolism
- L-Glutamate ⇌ D-Glutamate in the cytosol. glutamate racemase (EC 5.1.1.3), encoded by MCX7951017.1.
- D-Glutamate + UDP-N-acetylmuramoyl-L-alanine + ATP → UDP-N-acetylmuramoyl-L-alanyl-D-glutamate + ADP + Phosphate + H+ in the cytosol. UDP-N-acetylmuramoyl-L-alanine:D-glutamate ligase(ADP-forming) (EC 6.3.2.9), encoded by MCX7950995.1.

Lipopolysaccharide biosynthesis
- HMA + UDP-N-acetylglucosamine + H+ → UDP-3-O-(beta-hydroxymyristoyl)-N-acetylglucosamine + ACP in the cytosol. (R)-3-Hydroxytetradecanoly-[acyl-carrier-protein]:UDP-N-acetyl-glucosamine 3-O-(3-hydroxytetradecanoyl)transferase (EC 2.3.1.129), encoded by MCX7950873.1.

9-decynoate biosynthesis
- Decanoate + ATP + ACP → Decanoyl-ACP + PPi + AMP + H+ in the cytosol. acyl-[acyl-carrier-protein] synthetase  (n-C10:0) (EC 6.2.1.20), encoded by MCX7950873.1.

Tryptophan metabolism
- Indole-3-acetamide + H2O → Indoleacetate + NH3 in the cytosol. Indole-3-acetamide amidohydrolase (EC 3.5.1.4), encoded by MCX7951113.1.
- 2-Amino-3-carboxymuconate semialdehyde → H2O + Quinolinate in the cytosol. rxn02989, no gene assigned.

sedoheptulose bisphosphate bypass
- ATP + Sedoheptulose7-phosphate → ADP + H+ + Sedoheptulose 1,7-bisphosphate in the cytosol. ATP:Sedoheptulose 7-phosphate 1-phosphotransferase (EC 2.7.1.11), encoded by MCX7951972.1 or MCX7950939.1.

thiamine diphosphate biosynthesis I (E. coli)
- (2R,5Z)-4-methyl-5-[2-(phosphonatooxy)ethylidene]-2,5-dihydro-1,3-thiazole-2-carboxylate + 2 H+ + 4-Amino-2-methyl-5-diphosphomethylpyrimidine → CO2 + PPi + Thiamine phosphate in the cytosol. thiamin phosphate synthase (EC 2.5.1.3), encoded by MCX7950711.1.

molybdenum cofactor biosynthesis
- A(H2) + S-Adenosyl-L-methionine + GTP ⇌ 5'-Deoxyadenosine + an oxidized electron carrier + (8S)-3',8-cyclo-7,8-dihydroguanosine 5'-triphosphate + L-Methionine + H+ in the cytosol. rxn45425_c0 (EC 4.1.99.22), encoded by MCX7950688.1.
- Molybdate + 5'-O-{[({[(5aR,8R,9aR)-2-amino-4-oxo-6-sulfanyl-7-sulfido-3,5,5a,8,9a,10-hexahydro-4H-pyrano[3,2-g]pteridin-8-yl]methoxy}phosphinato)oxy]phosphinato}adenosine + H+ → Mo-molybdopterin + H2O + AMP in the cytosol. adenylyl-molybdopterin:molybdate molybdate transferase (AMP-forming) (EC 2.10.1.1), encoded by MCX7950689.1.

bis(guanylyl molybdenum cofactor) biosynthesis
- Molybdopterin + H+ + Mo-molybdopterin ⇌ H2O + bis(molybdenum cofactor) in the cytosol. rxn41683_c0, encoded by MCX7950706.1.
- bis(molybdenum cofactor) + 2 GTP ⇌ bis(guanylyl molybdopterin) cofactor + 2 PPi in the cytosol. rxn44539_c0 (EC 2.7.7.77), encoded by MCX7950706.1.

guanylyl molybdenum cofactor biosynthesis
- GTP + Mo-molybdopterin ⇌ MGD + PPi in the cytosol. MobA (EC 2.7.7.77), encoded by MCX7950706.1.

S-methyl-5'-thioadenosine degradation III
- H2O + H+ + 5-Methylthioadenosine → 5'-Deoxy-5'-methylthioinosine + NH3 in the cytosol. S-methyl-5'-thioadenosine amidohydrolase (EC 3.5.4.31), encoded by MCX7951830.1 or MCX7951830.1.

bis(tungstenpterin) cofactor biosynthesis
- tungstate [extracellular space] + H2O [cytosol] + ATP [cytosol] → tungstate [cytosol] + ADP [cytosol] + Phosphate [cytosol] + H+ [cytosol]. tungstate transport via ABC system (periplasm) (EC 7.3.2.g), encoded by MCX7951670.1 or MCX7951654.1.

glycogen degradation I
- Phosphate + Maltotetraose → Glucose-1-phosphate + Amylotriose in the cytosol. maltodextrin phosphorylase (EC 2.4.1.1), encoded by MCX7950705.1.

L-lysine degradation VII
- H2O2 + 2-Oxo-6-aminocaproate → 5-Aminopentanoate + H2O + CO2 in the cytosol. RXN-8243, no gene assigned.

poly(ribitol phosphate) wall teichoic acid biosynthesis I (B. subtilis)
- UDP-N-acetyl-D-mannosamine + Undecaprenyl diphospho N-acetyl-glucosamine → N-Acetyl-beta-D-mannosaminyl-1,4-N-acetyl-D- glucosaminyldiphosphoundecaprenol + UDP in the cytosol. UDP-N-acetyl-D-mannosamine:N-acetyl-beta-D-glucosaminyldiphosphoundecaprenol beta-1,4-N-acetylmannosaminyltransferase (EC 2.4.1.187), no gene assigned.

glycine betaine biosynthesis IV (from glycine)
- S-Adenosyl-homocysteine + H+ + BET → S-Adenosyl-L-methionine + Dimethylglycine in the cytosol. S-adenosyl-L-methionine:N,N-dimethylglycine N-methyltransferase (EC 2.1.1.-, 2.1.1.157, 2.1.1.161), no gene assigned.
- Dimethylglycine + S-Adenosyl-homocysteine + H+ → Sarcosine + S-Adenosyl-L-methionine in the cytosol. S-adenosyl-L-methionine:sarcosine N-methyltransferase (EC 2.1.1.-, 2.1.1.156, 2.1.1.157), no gene assigned.

choline-O-sulfate degradation
- H2O + Choline sulfate → Sulfate + H+ + Choline in the cytosol. Choline sulfate sulfohydrolase (EC 3.1.6.6), no gene assigned.

rubber biosynthesis
- Isopentenyldiphosphate + Farnesyldiphosphate → trans,trans,cis-Geranylgeranyl diphosphate + PPi + H+ in the cytosol. Farnesyl diphosphate:Isopentenyl diphosphate farnesyl cistransferase (EC 2.5.1.-), no gene assigned.

pyridoxal 5'-phosphate biosynthesis II
- L-Glutamine + ribose-5-phosphate + Glyceraldehyde3-phosphate → 3 H2O + Phosphate + Pyridoxal phosphate + L-Glutamate + H+ in the cytosol. pyridoxal 5'-phosphate synthase (glutamine hydrolyzing) (EC 4.3.3.6), no gene assigned.

L-histidine degradation II
- H2O + N-Formimino-L-glutamate → N-formyl-L-glutamate + NH3 in the cytosol. N-formimidoyl-L-glutamate iminohydrolase (EC 3.5.3.13), no gene assigned.
- H2O + N-formyl-L-glutamate → L-Glutamate + Formate in the cytosol. beta-citryl-L-glutamate hydrolase (EC 3.5.1.68), no gene assigned.

L-methionine biosynthesis I
- Dehydroalanine → 2-iminiopropanoate in the cytosol. rxn41492_c0, no gene assigned.
- H2O + 2-iminiopropanoate → NH3 + Pyruvate in the cytosol. rxn44493_c0, no gene assigned.

L-cysteine degradation II
- L-Cysteine → H+ + H2S + Dehydroalanine in the cytosol. rxn47875_c0, no gene assigned.